A KEGG organism pathway
Organism: Escherichia coli LY180 (Prokaryotes > Bacteria > Enterobacteria > Escherichia)
The steps and any description are KEGG's general ones. This genome's genes are matched to them by orthology.

[Reaction sequence 1]
1. L-Glutamate => 4-Aminobutanoate. L-Glutamate <=> 4-Aminobutanoate + CO2 (R00261, EC 4.1.1.15). Catalysed by glutamate decarboxylase: LY180_07735, LY180_18030.
2. 4-Aminobutanoate <=> Succinate semialdehyde. 4-Aminobutanoate + 2-Oxoglutarate <=> Succinate semialdehyde + L-Glutamate (R01648, EC 2.6.1.19). Catalysed by 4-aminobutyrate aminotransferase: LY180_06630; 4-aminobutyrate aminotransferase / (S)-3-amino-2-methylpropionate transaminase / 5-aminovalerate transaminase: LY180_13485.
3. Succinate semialdehyde => Succinate. Succinate semialdehyde + NAD+ + H2O <=> Succinate + NADH + H+ (R00713, EC 1.2.1.16). Catalysed by succinate-semialdehyde dehydrogenase / glutarate-semialdehyde dehydrogenase: gabD (LY180_13480). Alternatively: Succinate semialdehyde + NADP+ + H2O <=> Succinate + NADPH + H+ (R00714, EC 1.2.1.16, 1.2.1.79). Catalysed by succinate-semialdehyde dehydrogenase / glutarate-semialdehyde dehydrogenase: gabD.

[Further reactions]
* L-Glutamate <=> Ammonia + 2-Oxoglutarate. L-Glutamate + NADP+ + H2O <=> 2-Oxoglutarate + Ammonia + NADPH + H+ (R00248, EC 1.4.1.13, 1.4.1.4). Catalysed by glutamate dehydrogenase (NADP+): LY180_09170; glutamate synthase (NADPH) large chain: gltB (LY180_16590); glutamate synthase (NADPH) small chain: LY180_16595.
* L-Glutamine + 2-Oxoglutarate => L-Glutamate. 2 L-Glutamate + NADP+ <=> L-Glutamine + 2-Oxoglutarate + NADPH + H+ (R00114, EC 1.4.1.13). Catalysed by glutamate synthase (NADPH) large chain: gltB; glutamate synthase (NADPH) small chain: LY180_16595.
* L-Glutamate => L-Glutamine. ATP + L-Glutamate + Ammonia <=> ADP + Orthophosphate + L-Glutamine (R00253, EC 6.3.1.2). Catalysed by glutamine synthetase: glnA (LY180_20055).
* L-Glutamine => Ammonia + L-Glutamate. L-Glutamine + H2O <=> L-Glutamate + Ammonia (R00256, EC 3.5.1.2, 6.3.5.5). Catalysed by glutaminase: LY180_02765; carbamoyl-phosphate synthase large subunit: carB (LY180_00170); carbamoyl-phosphate synthase small subunit: LY180_00165.
* L-Glutamine => Carbamoyl phosphate. 2 ATP + L-Glutamine + HCO3- + H2O <=> 2 ADP + Orthophosphate + L-Glutamate + Carbamoyl phosphate (R00575, EC 6.3.5.5). Catalysed by carbamoyl-phosphate synthase large subunit: carB; carbamoyl-phosphate synthase small subunit: LY180_00165.
* 2-Oxoglutaramate => 2-Oxoglutarate. 2-Oxoglutaramate + H2O <=> 2-Oxoglutarate + Ammonia (R00269, EC 3.5.1.3). Catalysed by omega-amidase: LY180_01190.
* L-Glutamine => D-Glucosamine 6-phosphate. L-Glutamine + D-Fructose 6-phosphate <=> L-Glutamate + D-Glucosamine 6-phosphate (R00768, EC 2.6.1.16). Catalysed by glutamine---fructose-6-phosphate transaminase (isomerizing): LY180_19335.
* L-Glutamine => 5-Phosphoribosylamine. 5-Phosphoribosylamine + Diphosphate + L-Glutamate <=> L-Glutamine + 5-Phospho-alpha-D-ribose 1-diphosphate + H2O (R01072, EC 2.4.2.14). Catalysed by amidophosphoribosyltransferase: LY180_11980.
* (S)-1-Pyrroline-5-carboxylate <=> L-Glutamate. (S)-1-Pyrroline-5-carboxylate + NAD+ + 2 H2O <=> L-Glutamate + NADH + H+ (R00707, EC 1.2.1.88). Catalysed by RHH-type transcriptional regulator, proline utilization regulon repressor / proline dehydrogenase / delta 1-pyrroline-5-carboxylate dehydrogenase: putA (LY180_05310).
* (S)-1-Pyrroline-5-carboxylate <=> L-Glutamate. (S)-1-Pyrroline-5-carboxylate + NADP+ + 2 H2O <=> L-Glutamate + NADPH + H+ (R00708, EC 1.2.1.88). Catalysed by RHH-type transcriptional regulator, proline utilization regulon repressor / proline dehydrogenase / delta 1-pyrroline-5-carboxylate dehydrogenase: putA.
* L-Alanine <=> Pyruvate. L-Alanine + 2-Oxoglutarate <=> Pyruvate + L-Glutamate (R00258, EC 2.6.1.2). Catalysed by alanine-synthesizing transaminase: LY180_11865.
* 2-Oxosuccinamate => Oxaloacetate. 2-Oxosuccinamate + H2O <=> Oxaloacetate + Ammonia (R00348, EC 3.5.1.3). Catalysed by omega-amidase: LY180_01190.
* L-Aspartate <=> Oxaloacetate. L-Aspartate + 2-Oxoglutarate <=> Oxaloacetate + L-Glutamate (R00355, EC 2.6.1.1). Catalysed by aspartate aminotransferase: LY180_04875.
* L-Aspartate => Oxaloacetate. L-Aspartate + H2O + Oxygen <=> Oxaloacetate + Ammonia + Hydrogen peroxide (R00357, EC 1.4.3.16). Catalysed by L-aspartate oxidase: LY180_13205.
* L-Aspartate => L-Asparagine. ATP + L-Aspartate + Ammonia <=> AMP + Diphosphate + L-Asparagine (R00483, EC 6.3.1.1). Catalysed by aspartate--ammonia ligase: LY180_19415.
* L-Asparagine => L-Aspartate. L-Asparagine + H2O <=> L-Aspartate + Ammonia (R00485, EC 3.5.1.1). Catalysed by L-asparaginase: ansA (LY180_09200), ansB (LY180_15240); L-asparaginase / beta-aspartyl-peptidase: LY180_04365.
* L-Aspartate => Fumarate. L-Aspartate <=> Fumarate + Ammonia (R00490, EC 4.3.1.1). Catalysed by aspartate ammonia-lyase: aspA (LY180_21745).
* L-Aspartate <=> L-Asparagine. ATP + L-Aspartate + L-Glutamine + H2O <=> AMP + Diphosphate + L-Asparagine + L-Glutamate (R00578, EC 6.3.5.4). Catalysed by asparagine synthase (glutamine-hydrolysing): asnB (LY180_03600).
* L-Aspartate => N6-(1,2-Dicarboxyethyl)-AMP. GTP + IMP + L-Aspartate <=> GDP + Orthophosphate + N6-(1,2-Dicarboxyethyl)-AMP (R01135, EC 6.3.4.4). Catalysed by adenylosuccinate synthase: LY180_21945.
* N6-(1,2-Dicarboxyethyl)-AMP => Fumarate. N6-(1,2-Dicarboxyethyl)-AMP <=> Fumarate + AMP (R01083, EC 4.3.2.2). Catalysed by adenylosuccinate lyase: LY180_05860.
* L-Aspartate => N-Carbamoyl-L-aspartate. Carbamoyl phosphate + L-Aspartate <=> Orthophosphate + N-Carbamoyl-L-aspartate (R01397, EC 2.1.3.2). Catalysed by aspartate carbamoyltransferase catalytic subunit: LY180_22295; aspartate carbamoyltransferase regulatory subunit: LY180_22290.
* L-Aspartate => N-(L-Arginino)succinate. ATP + L-Citrulline + L-Aspartate <=> AMP + Diphosphate + N-(L-Arginino)succinate (R01954, EC 6.3.4.5). Catalysed by argininosuccinate synthase: LY180_16385.
* N-(L-Arginino)succinate => Fumarate. N-(L-Arginino)succinate <=> Fumarate + L-Arginine (R01086, EC 4.3.2.1). Catalysed by argininosuccinate lyase: LY180_20780.

Name of this pathway: Alanine, aspartate and glutamate metabolism - Escherichia coli LY180
KEGG pathway ecol00250
Class: Metabolism > Amino acid metabolism

[Modules complete in this genome]
* GABA (gamma-Aminobutyrate) shunt (M00027)
